rbc (TOP)_flat (matthiaskoenig/sbmlutils), a genome-scale metabolic model of an organism or community that the file does not name: subsystems with one or two reactions

Arginine and Proline Metabolism
1. Adenosylmethionine decarboxylase (fba__ADMDC)
   S-Adenosyl-L-methionine + H+ → S-Adenosylmethioninamine + CO2  (cytosol)
   Genes: Amd1_AT1
2. 5  methylthioadenosine phosphorylase (fba__MTAP)
   5-Methylthioadenosine + Phosphate → 5-Methylthio-5-deoxy-D-ribose 1-phosphate + Adenine  (cytosol)
   Genes: Mtap_AT1

ROS Detoxification
1. Catalase (fba__CAT)
   2 Hydrogen peroxide → 2 H2O + O2  (cytosol)
   Genes: Cat_AT1

Glutamate metabolism
1. Glutamine synthetase (fba__GLNS)
   ATP + L-Glutamate + Ammonium → ADP + L-Glutamine + H+ + Phosphate  (cytosol)
   Genes: Glul_AT1
2. Glutathione oxidoreductase (fba__GTHOr)
   Oxidized glutathione + H+ + NADPH → 2 Reduced glutathione + NADP+  (cytosol)
   Genes: Gsr_AT2

Ascorbate and Aldarate Metabolism
1. GTHDH (fba__GTHDH)
   Dhdascb c + 2 Reduced glutathione → L-Ascorbate + Oxidized glutathione  (cytosol)

Miscellaneous
1. HCO3 equilibration reaction (fba__HCO3E)
   CO2 + H2O ⇌ H+ + Bicarbonate  (cytosol)
   Genes: Ca2_AT1 or Ca1_AT1 or Ca3_AT1

Eicosanoid Metabolism
1. LTA4H (fba__LTA4H)
   H2O + LeuktrA4 c → LeuktrB4 c  (cytosol)
   Genes: Lta4h_AT1

Pyrimidine Catabolism
1. 5'-nucleotidase (UMP) (fba__NTD2)
   H2O + UMP → Phosphate + Uridine  (cytosol)
   Genes: Nt5C3_AT1

Pyrimidine Biosynthesis
1. Orotidine-5'-phosphate decarboxylase (fba__OMPDC)
   H+ + Orotidine 5'-phosphate → CO2 + UMP  (cytosol)
   Genes: Umps_AT1
2. Orotate phosphoribosyltransferase (fba__ORPT)
   Orotidine 5'-phosphate + Diphosphate ⇌ Orotate + 5-Phospho-alpha-D-ribose 1-diphosphate  (cytosol)
   Genes: Umps_AT1

Phenylalanine metabolism
1. Phenylalanine transaminase (fba__PHETA1)
   2-Oxoglutarate + L-Phenylalanine ⇌ L-Glutamate + Phenylpyruvate  (cytosol)
   Genes: Got1_AT1

Oxidative Phosphorylation
1. Inorganic diphosphatase (fba__PPA)
   H2O + Diphosphate → H+ + 2 Phosphate  (cytosol)
   Genes: Ppa2_AT3 or Ppa2_AT1 or Ppa2_AT2 or Ppa2_AT4

Starch and Sucrose Metabolism
1. UDPglucose 6-dehydrogenase (fba__UDPGD)
   H2O + 2 NAD+ + UDPglucose → 3 H+ + 2 NADH + UDP-D-glucuronate  (cytosol)
   Genes: Ugdh_AT1